A KEGG organism pathway
Organism: Bacillus sp. SD-4 (Prokaryotes > Bacteria > Bacilli > Bacillus)
Derived from the reference map by orthology, which does not show that the pathway is active here.

Reactions:
* 1D-myo-Inositol 3-phosphate => myo-Inositol. 1D-myo-Inositol 3-phosphate + H2O <=> myo-Inositol + Orthophosphate (R01187, EC 3.1.3.25). Catalysed by myo-inositol-1(or 4)-monophosphatase: LCG60_00895.
* 1-Phosphatidyl-D-myo-inositol => Inositol 1-phosphate. 1-Phosphatidyl-D-myo-inositol + H2O <=> Inositol 1-phosphate + 1,2-Diacyl-sn-glycerol (R03332, EC 3.1.4.3, 4.6.1.13). Catalysed by phospholipase C: plC (LCG60_20395); 1-phosphatidylinositol phosphodiesterase: plcA (LCG60_24325).
* Inositol 1-phosphate => myo-Inositol. Inositol 1-phosphate + H2O <=> myo-Inositol + Orthophosphate (R01185, EC 3.1.3.25). Catalysed by myo-inositol-1(or 4)-monophosphatase: LCG60_00895.
* myo-Inositol <=> 2,4,6/3,5-Pentahydroxycyclohexanone. myo-Inositol + NAD+ <=> 2,4,6/3,5-Pentahydroxycyclohexanone + NADH + H+ (R01183, EC 1.1.1.18). Catalysed by myo-inositol 2-dehydrogenase / D-chiro-inositol 1-dehydrogenase: iolG (LCG60_10280).
* 2,4,6/3,5-Pentahydroxycyclohexanone <=> 3D-3,5/4-Trihydroxycyclohexane-1,2-dione. 2,4,6/3,5-Pentahydroxycyclohexanone <=> 3D-3,5/4-Trihydroxycyclohexane-1,2-dione + H2O (R02782, EC 4.2.1.44). Catalysed by inosose dehydratase: iolE (LCG60_10260).
* 3D-3,5/4-Trihydroxycyclohexane-1,2-dione => 5-Deoxy-D-glucuronate. 3D-3,5/4-Trihydroxycyclohexane-1,2-dione + H2O <=> 5-Deoxy-D-glucuronate (R08603, EC 3.7.1.22). Catalysed by 3D-(3,5/4)-trihydroxycyclohexane-1,2-dione acylhydrolase (decyclizing): iolD (LCG60_10265).
* 5-Deoxy-D-glucuronate <=> 2-Deoxy-5-keto-D-gluconic acid (R08503, EC 5.3.1.30). Catalysed by 5-deoxy-glucuronate isomerase: LCG60_10250.
* 2-Deoxy-5-keto-D-gluconic acid => 2-Deoxy-5-keto-D-gluconic acid 6-phosphate. 2-Deoxy-5-keto-D-gluconic acid + ATP <=> 2-Deoxy-5-keto-D-gluconic acid 6-phosphate + ADP (R05661, EC 2.7.1.92). Catalysed by 5-dehydro-2-deoxygluconokinase: iolC (LCG60_10275).
* 3-Oxopropanoate => Acetyl-CoA. 3-Oxopropanoate + CoA + NAD+ <=> Acetyl-CoA + CO2 + NADH + H+ (R00705, EC 1.2.1.18, 1.2.1.27). Catalysed by malonate-semialdehyde dehydrogenase (acetylating) / methylmalonate-semialdehyde dehydrogenase: LCG60_10270, LCG60_10985.
* 3-Oxopropanoate => Acetyl-CoA. 3-Oxopropanoate + CoA + NADP+ <=> Acetyl-CoA + CO2 + NADPH + H+ (R00706, EC 1.2.1.18). Catalysed by malonate-semialdehyde dehydrogenase (acetylating) / methylmalonate-semialdehyde dehydrogenase: LCG60_10270, LCG60_10985.
* Glycerone phosphate => D-Glyceraldehyde 3-phosphate. D-Glyceraldehyde 3-phosphate <=> Glycerone phosphate (R01015, EC 5.3.1.1). Catalysed by triosephosphate isomerase (TIM): tpiA (LCG60_18605).
* myo-Inositol 4-phosphate => myo-Inositol. myo-Inositol 4-phosphate + H2O <=> myo-Inositol + Orthophosphate (R01186, EC 3.1.3.25). Catalysed by myo-inositol-1(or 4)-monophosphatase: LCG60_00895.
* 1D-chiro-Inositol <=> 1-Keto-D-chiro-inositol. 1D-chiro-Inositol + NAD+ <=> 1-Keto-D-chiro-inositol + NADH + H+ (R09951, EC 1.1.1.369). Catalysed by myo-inositol 2-dehydrogenase / D-chiro-inositol 1-dehydrogenase: iolG.

The pathway described above: Inositol phosphate metabolism - Bacillus sp. SD-4
KEGG pathway basd00562
Class: Metabolism > Carbohydrate metabolism
